HOT1A3_Majority_nogap_model_SEED_model (wosnat/HOT1A3-model): Anthocyanin biosynthesis
Organism: an organism or community that the file does not name
23 reactions and 5 genes.
The model file names no subsystems; reactions are grouped by the subsystem or pathway that their identifiers have in BiGG, VMH, KEGG or MetaCyc, so a group may be only a fragment of its pathway.

- UDP-glucose + Mirtillin <-> UDP + Delphinidin 3-O-sophoroside in the cytosol_0. rxn07669 (EC 2.4.1.-), encoded by ACZ81_RS19380.
- UDPglucuronate + Cyanidin-3-(6'-malonylglucoside) <-> UDP + Cyanidin-3-O-(6''-O-malonyl-2''-O-glucuronyl)glucoside in the cytosol_0. rxn07722 (EC 2.4.1.-), encoded by ACZ81_RS19380.
- Caffeoyl-CoA + Pelargonidin 3-glucoside -> CoA + Pelargonidin 3-O-(6-caffeoyl-beta-D-glucoside) in the cytosol_0. rxn07663 (EC 2.3.1.-), encoded by ACZ81_RS05380 or ACZ81_RS04785 or ACZ81_RS05590 or ACZ81_RS13790.
- UDP-glucose + Pelargonidin 3-O-(6-caffeoyl-beta-D-glucoside) <-> UDP + Bisdemalonylsalvianin in the cytosol_0. rxn07665 (EC 2.4.1.-), encoded by ACZ81_RS19380.
- 4-Coumaroyl-CoA + Pelargonidin 3-glucoside -> CoA + Pelargonidin 3-(6-p-coumaroyl)glucoside in the cytosol_0. rxn07717 (EC 2.3.1.-), encoded by ACZ81_RS05380 or ACZ81_RS13790 or ACZ81_RS04785 or ACZ81_RS05590.
- Malonyl-CoA + Delphinidin 3-O-(6-O-malonyl-beta-D-glucoside) -> CoA + Delphinidin 3-O-3'',6''-O-dimalonylglucoside in the cytosol_0. rxn07676 (EC 2.3.1.-), encoded by ACZ81_RS05380 or ACZ81_RS13790 or ACZ81_RS04785 or ACZ81_RS05590.
- Malonyl-CoA + Monodemalonylsalvianin -> CoA + Salvianin in the cytosol_0. rxn04615 (EC 2.3.1.-, 2.3.1.214), encoded by ACZ81_RS04785 or ACZ81_RS05590 or ACZ81_RS13790 or ACZ81_RS05380.
- UDP-glucose + Pelargonidin 3-glucoside <-> UDP + Pelargonin in the cytosol_0. rxn07664 (EC 2.4.1.-), encoded by ACZ81_RS19380.
- Caffeoyl-CoA + Pelargonin -> CoA + Bisdemalonylsalvianin in the cytosol_0. rxn07666 (EC 2.3.1.-), encoded by ACZ81_RS05380 or ACZ81_RS04785 or ACZ81_RS05590 or ACZ81_RS13790.
- 4-Coumaroyl-CoA + Cyanidin 3-O-glucoside -> CoA + Cyanidin 3-O-(6-O-p-coumaroyl)glucoside in the cytosol_0. rxn07111 (EC 2.3.1.-, 2.3.1.215), encoded by ACZ81_RS05380 or ACZ81_RS13790 or ACZ81_RS05590 or ACZ81_RS04785.
- 4-Coumaroyl-CoA + Mirtillin -> CoA + Delphinidin 3-(6-p-coumaroyl)glucoside in the cytosol_0. rxn07719 (EC 2.3.1.-), encoded by ACZ81_RS05380 or ACZ81_RS13790 or ACZ81_RS04785 or ACZ81_RS05590.
- Malonyl-CoA + Cyanidin-3-(6'-malonylglucoside) -> CoA + Cyanidin 3-O-3'',6''-O-dimalonylglucoside in the cytosol_0. rxn07675 (EC 2.3.1.-), encoded by ACZ81_RS05590 or ACZ81_RS04785 or ACZ81_RS13790 or ACZ81_RS05380.
- Malonyl-CoA + Pelargonidin 3-O-(6-O-malonyl-beta-D-glucoside) -> CoA + Pelargonidin 3-O-3'',6''-O-dimalonylglucoside in the cytosol_0. rxn07674 (EC 2.3.1.-), encoded by ACZ81_RS04785 or ACZ81_RS05590 or ACZ81_RS13790 or ACZ81_RS05380.
- UDP-L-rhamnose + Pelargonidin 3-glucoside <-> UDP + Pelargonidin 3-O-rutinoside in the cytosol_0. rxn04617 (EC 2.4.1.-), encoded by ACZ81_RS19380.
- UDP-L-rhamnose + Cyanidin 3-O-glucoside <-> UDP + Cyanidin 3-O-rutinoside in the cytosol_0. rxn04633 (EC 2.4.1.-), encoded by ACZ81_RS19380.
- Caffeoyl-CoA + Mirtillin -> CoA + Delphinidin 3-O-(6-caffeoyl-beta-D-glucoside) in the cytosol_0. rxn07716 (EC 2.3.1.-), encoded by ACZ81_RS05380 or ACZ81_RS13790 or ACZ81_RS05590 or ACZ81_RS04785.
- UDP-glucose + Pelargonidin 3-glucoside <-> UDP + Pelargonidin 3-O-sophoroside in the cytosol_0. rxn07667 (EC 2.4.1.-, 2.4.1.297), encoded by ACZ81_RS19380.
- Caffeoyl-CoA + Cyanidin 3-O-glucoside -> CoA + Cyanidin 3-(6-p-caffeoyl)glucoside in the cytosol_0. rxn07718 (EC 2.3.1.-, 2.3.1.215), encoded by ACZ81_RS05380 or ACZ81_RS05590 or ACZ81_RS04785 or ACZ81_RS13790.
- UDP-glucose + Mirtillin <-> UDP + Delphin in the cytosol_0. rxn07701 (EC 2.4.1.-), encoded by ACZ81_RS19380.
- UDP-L-rhamnose + Mirtillin <-> UDP + Tulipanin in the cytosol_0. rxn07693 (EC 2.4.1.-), encoded by ACZ81_RS19380.
- UDP-glucose + Cyanidin 3-O-glucoside <-> UDP + Cyanidin 3-O-sophoroside in the cytosol_0. rxn07668 (EC 2.4.1.-), encoded by ACZ81_RS19380.
- UDP-glucose + Cyanidin 3-O-glucoside <-> UDP + Cyanin in the cytosol_0. rxn07113 (EC 2.4.1.-, 2.4.1.298), encoded by ACZ81_RS19380.
- 4-Coumaroyl-CoA + Cyanin -> CoA + Shisonin in the cytosol_0. rxn07112 (EC 2.3.1.-), encoded by ACZ81_RS05380 or ACZ81_RS13790 or ACZ81_RS05590 or ACZ81_RS04785.

Genes: ACZ81_RS19380, ACZ81_RS05380, ACZ81_RS04785, ACZ81_RS05590, ACZ81_RS13790